One subsystem of Path2Models BMID000000141389, a genome-scale metabolic model of Desulfurispirillum indicum (strain ATCC BAA-1389 / S5): 27 reactions and 51 genes.
The model assigns no subsystems; reactions are grouped by the KEGG pathway of their KEGG reaction, so a group may be only a fragment of its pathway. Arrows are two-way because the pipeline did not curate directions.

1. 10-Formyltetrahydrofolate:L-methionyl-tRNA N-formyltransferase, EC 2.1.2.9
   (6S)-5,6,7,8-tetrahydrofolate + N-formylmethionyl-tRNA(fMet) <-> 10-formyltetrahydrofolate(2-) + Met-tRNA(Met)  (intracellular)
   Genes: Selin_0538 or Selin_1162

2. L-Methionine:tRNAMet ligase (AMP-forming), EC 6.1.1.10
   H(+) + diphosphate(3-) + AMP + Met-tRNA(Met) <-> ATP + L-methionine zwitterion + tRNA(Met)  (intracellular)
   Genes: Selin_0559 or MetaCyc_GHGZ_569_MONOMER

3. L-Cysteine:tRNA(Cys) ligase (AMP-forming), EC 6.1.1.16
   H(+) + ATP + L-cysteine zwitterion + tRNA(Cys) <-> diphosphate(3-) + AMP + L-cysteinyl-tRNA(Cys)  (intracellular)
   Genes: Selin_1603 or MetaCyc_GHGZ_1636_MONOMER

4. L-Isoleucine:tRNA(Ile) ligase (AMP-forming), EC 6.1.1.5
   H(+) + diphosphate(3-) + AMP + L-isoleucyl-tRNA(Ile) <-> L-isoleucine zwitterion + ATP + tRNA(Ile)  (intracellular)
   Genes: Selin_1525 or MetaCyc_GHGZ_1558_MONOMER

5. L-Asparagine:tRNA(Asn) ligase (AMP-forming), EC 6.1.1.22
   H(+) + diphosphate(3-) + AMP + Asn-tRNA(Asn) <-> L-asparagine zwitterion + ATP + tRNA(Asn)  (intracellular)
   Genes: Selin_1108 or MetaCyc_GHGZ_1135_MONOMER

6. L-Aspartate:tRNAAsp ligase (AMP-forming), EC 6.1.1.-, 6.1.1.23
   ATP + L-aspartate(1-) + tRNA(Asn) <-> diphosphate(3-) + AMP + L-aspartyl-tRNA(Asn)  (intracellular)
   Genes: MetaCyc_GHGZ_1135_MONOMER

7. L-Aspartate:tRNA(Asp) ligase (AMP-forming), EC 6.1.1.12, 6.1.1.23
   ATP + L-aspartate(1-) + tRNA(Asp) <-> diphosphate(3-) + AMP + L-aspartyl-tRNA(Asn)  (intracellular)
   Genes: Selin_0828 or MetaCyc_GHGZ_845_MONOMER

8. Asp-tRNA(Asn):L-glutamine amido-ligase (ADP-forming), EC 6.3.5.6
   H2O + ATP + L-glutamine zwitterion + L-aspartyl-tRNA(Asn) <-> 2 H(+) + ADP + L-glutamate + Asn-tRNA(Asn) + phosphate  (intracellular)
   Genes: Selin_0469 or Selin_1826 or Selin_1827 or MetaCyc_GHGZ_478_MONOMER or MetaCyc_GHGZ_1868_MONOMER or MetaCyc_GHGZ_1869_MONOMER

9. Glu-tRNA(Gln):L-glutamine amido-ligase(ADP-forming), EC 6.3.5.7
   H2O + ATP + L-glutamine zwitterion + L-glutamyl-tRNA(Glu) <-> 2 H(+) + ADP + L-glutamate + Gln-tRNA(Gln) + phosphate  (intracellular)
   Genes: Selin_0469 or Selin_1826 or Selin_1827 or MetaCyc_GHGZ_478_MONOMER or MetaCyc_GHGZ_1868_MONOMER or MetaCyc_GHGZ_1869_MONOMER

10. L-Glutamine:tRNA(Gln) ligase (AMP-forming), EC 6.1.1.18
   H(+) + diphosphate(3-) + AMP + Gln-tRNA(Gln) <-> ATP + L-glutamine zwitterion + tRNA(Gln)  (intracellular)

11. L-Glutamate:tRNA(Gln) ligase (AMP-forming), EC 6.1.1.24
   H(+) + ATP + tRNA(Gln) + L-glutamate <-> diphosphate(3-) + AMP + L-glutamyl-tRNA(Glu)  (intracellular)
   Genes: Selin_0902 or MetaCyc_GHGZ_919_MONOMER

12. L-glutamate:tRNA(Glu) ligase (AMP-forming), EC 6.1.1.17, 6.1.1.24
   ATP + L-glutamate + tRNA(Glu) <-> diphosphate(3-) + AMP + L-glutamyl-tRNA(Glu)  (intracellular)
   Genes: Selin_0902 or MetaCyc_GHGZ_919_MONOMER

13. L-Histidine:tRNA(His) ligase (AMP-forming), EC 6.1.1.21
   H(+) + diphosphate(3-) + AMP + L-histidyl-tRNA(His) <-> L-histidine zwitterion + ATP + tRNA(His)  (intracellular)
   Genes: Selin_0829 or MetaCyc_GHGZ_181_MONOMER or MetaCyc_GHGZ_846_MONOMER

14. L-Phenylalanine:tRNA(Ala) ligase (AMP-forming), EC 6.1.1.20
   H(+) + diphosphate(3-) + AMP + L-phenylalanyl-tRNA(Phe) <-> ATP + tRNA(Phe) + L-phenylalanine  (intracellular)
   Genes: Selin_2431 or Selin_2432 or MetaCyc_GHGZ_2479_MONOMER or MetaCyc_GHGZ_2480_MONOMER

15. L-Arginine:tRNA(Arg) ligase (AMP-forming), EC 6.1.1.19
   2 H(+) + diphosphate(3-) + AMP + Arg-tRNA(Arg) <-> ATP + L-argininium(1+) + tRNA(Arg)  (intracellular)
   Genes: Selin_2224 or MetaCyc_GHGZ_2272_MONOMER

16. glycine:tRNA(Gly) ligase (AMP-forming), EC 6.1.1.14
   H(+) + diphosphate(3-) + AMP + glycyl-tRNA(Gly) <-> glycine + ATP + tRNA(Gly)  (intracellular)
   Genes: Selin_1381 or Selin_1382 or MetaCyc_GHGZ_1413_MONOMER or MetaCyc_GHGZ_1414_MONOMER

17. L-Serine:tRNA(Ser) ligase (AMP-forming), EC 6.1.1.11
   H(+) + diphosphate(3-) + AMP + L-seryl-tRNA(Ser) <-> ATP + L-serine + tRNA(Ser)  (intracellular)
   Genes: Selin_0293 or MetaCyc_GHGZ_298_MONOMER

18. L-serine:tRNASec ligase (AMP-forming), EC 6.1.1.11
   H(+) + ATP + L-serine + tRNA(Sec) <-> diphosphate(3-) + AMP + L-seryl-tRNA(Sec)  (intracellular)
   Genes: Selin_0293 or MetaCyc_GHGZ_298_MONOMER

19. L-Valine:tRNAVal ligase (AMP-forming), EC 6.1.1.9
   H(+) + diphosphate(3-) + AMP + L-valyl-tRNA(Val) <-> L-valine zwitterion + ATP + tRNA(Val)  (intracellular)
   Genes: Selin_1058 or MetaCyc_GHGZ_1078_MONOMER

20. L-Alanine:tRNA(Ala) ligase (AMP-forming), EC 6.1.1.7
   H(+) + diphosphate(3-) + AMP + Ala-tRNA(Ala) <-> ATP + L-alanine zwitterion + tRNA(Ala)  (intracellular)
   Genes: Selin_0720 or MetaCyc_GHGZ_735_MONOMER

21. L-Lysine:tRNALys ligase (AMP-forming), EC 6.1.1.6
   H(+) + ATP + L-lysinium(1+) + MNXM95609 <-> diphosphate(3-) + AMP + L-lysyl-tRNA(Lys)  (intracellular)
   Genes: Selin_1348 or MetaCyc_GHGZ_1379_MONOMER

22. L-Leucine:tRNA(Leu) ligase (AMP-forming), EC 6.1.1.4
   H(+) + diphosphate(3-) + AMP + Leu-tRNA(Leu) <-> L-leucine zwitterion + ATP + tRNA(Leu)  (intracellular)
   Genes: Selin_0893 or MetaCyc_GHGZ_910_MONOMER

23. L-Threonine:tRNA(Thr) ligase (AMP-forming), EC 6.1.1.3
   H(+) + diphosphate(3-) + AMP + L-threonyl-tRNA(Thr) <-> L-threonine zwitterion + ATP + tRNA(Thr)  (intracellular)
   Genes: Selin_2427 or MetaCyc_GHGZ_2475_MONOMER

24. L-Tryptophan -tRNA(Trp) ligase (AMP-forming), EC 6.1.1.2
   H(+) + diphosphate(3-) + AMP + L-tryptophyl-tRNA(Trp) <-> ATP + tRNA(Trp) + L-tryptophan zwitterion  (intracellular)
   Genes: Selin_2122 or MetaCyc_GHGZ_2170_MONOMER

25. L-Tyrosine:tRNA(Tyr) ligase (AMP-forming), EC 6.1.1.1
   H(+) + diphosphate(3-) + AMP + L-tyrosyl-tRNA(Tyr) <-> ATP + L-tyrosine zwitterion + tRNA(Tyr)  (intracellular)
   Genes: Selin_1114 or MetaCyc_GHGZ_1141_MONOMER

26. L-proline:tRNA(Pro) ligase (AMP-forming), EC 6.1.1.15
   H(+) + diphosphate(3-) + AMP + L-prolyl-tRNA(Pro) <-> L-proline + ATP + tRNA(Pro)  (intracellular)
   Genes: Selin_1885 or MetaCyc_GHGZ_1927_MONOMER

27. selenophosphate:L-seryl-tRNASec selenium transferase, EC 2.9.1.1
   H(+) + phosphate + L-selenocysteinyl-tRNA(Sec) <-> selenophosphate + L-seryl-tRNA(Sec)  (intracellular)

Genes: Selin_0538, Selin_1162, Selin_1525, MetaCyc_GHGZ_1558_MONOMER, Selin_1108, MetaCyc_GHGZ_1135_MONOMER, Selin_0829, MetaCyc_GHGZ_181_MONOMER, MetaCyc_GHGZ_846_MONOMER, Selin_2431, Selin_2432, MetaCyc_GHGZ_2479_MONOMER, MetaCyc_GHGZ_2480_MONOMER, Selin_2224, MetaCyc_GHGZ_2272_MONOMER, Selin_1603, MetaCyc_GHGZ_1636_MONOMER, Selin_1381, Selin_1382, MetaCyc_GHGZ_1413_MONOMER, MetaCyc_GHGZ_1414_MONOMER, Selin_0828, MetaCyc_GHGZ_845_MONOMER, Selin_0293, MetaCyc_GHGZ_298_MONOMER, Selin_0559, MetaCyc_GHGZ_569_MONOMER, Selin_1058, MetaCyc_GHGZ_1078_MONOMER, Selin_0720, MetaCyc_GHGZ_735_MONOMER, Selin_1348, MetaCyc_GHGZ_1379_MONOMER, Selin_0893, MetaCyc_GHGZ_910_MONOMER, Selin_2427, MetaCyc_GHGZ_2475_MONOMER, Selin_2122, MetaCyc_GHGZ_2170_MONOMER, Selin_1114, MetaCyc_GHGZ_1141_MONOMER, Selin_1885, MetaCyc_GHGZ_1927_MONOMER, Selin_0469, Selin_1826, Selin_1827, MetaCyc_GHGZ_478_MONOMER, MetaCyc_GHGZ_1868_MONOMER, MetaCyc_GHGZ_1869_MONOMER, Selin_0902, MetaCyc_GHGZ_919_MONOMER

Subsystem: Aminoacyl-tRNA biosynthesis